Pseudomonas_E_sp_S36_bc31_testmultiplegenomes (TheMEMOLab/SalmonMicrobialGenomeAtlas_SMGA): Sulfur metabolism
Organism: an organism or community that the file does not name
5 reactions and 15 genes.
The model file names no subsystems; reactions are grouped by the subsystem or pathway that their identifiers have in BiGG, VMH, KEGG or MetaCyc, so a group may be only a fragment of its pathway.

reaction | equation | compartment | EC | gene rule | PMID
R_rxn01416: thiosulfate cyanide sulfurtranserase | Thiosulfate + Hydrogen cyanide <=> H+ + Sulfite + Thiocyanate | cytosol | 2.8.1.1 | (Pseudomonas_E_sp._S36_bc31__testmultiplegenomes.RAST.CDS.4605 or Pseudomonas_E_sp._S36_bc31__testmultiplegenomes.RAST.CDS.3606) or Pseudomonas_E_sp._S36_bc31__testmultiplegenomes.RAST.CDS.4823 | -
R_rxn00623: hydrogen sulfide NADP plus oxidoreductase | 3 H+ + 3 Nicotinamide adenine dinucleotide phosphate - reduced + Sulfite => 3 H2O + 3 Nicotinamide adenine dinucleotide phosphate + Hydrogen sulfide | cytosol | 1.8.1.2, 1.8.2.2 | Pseudomonas_E_sp._S36_bc31__testmultiplegenomes.RAST.CDS.4014 and Pseudomonas_E_sp._S36_bc31__testmultiplegenomes.RAST.CDS.772 | -
R_rxn05239: adenosine 3 5 bisphosphate sulfite oxidized thioredoxin oxidoreductase 3 phosphoadenosine 5 phosphosulfate forming | 3'-Phosphoadenylyl sulfate + Reduced thioredoxin => H+ + Adenosine 3',5'-bisphosphate + Sulfite + Oxidized thioredoxin | cytosol | 1.8.4.8 | Pseudomonas_E_sp._S36_bc31__testmultiplegenomes.RAST.CDS.2255 or (Pseudomonas_E_sp._S36_bc31__testmultiplegenomes.RAST.CDS.4497 or Pseudomonas_E_sp._S36_bc31__testmultiplegenomes.RAST.CDS.6105 or Pseudomonas_E_sp._S36_bc31__testmultiplegenomes.RAST.CDS.5 or Pseudomonas_E_sp._S36_bc31__testmultiplegenomes.RAST.CDS.5944) | -
R_rxn08468: FMNH2 dependent monooxygenase methanesulfonate | O2 + Reduced FMN + Methanesulfonate => H2O + H+ + FMN + Formaldehyde + Sulfite | cytosol | 1.14.14.34 | Pseudomonas_E_sp._S36_bc31__testmultiplegenomes.RAST.CDS.2398 or Pseudomonas_E_sp._S36_bc31__testmultiplegenomes.RAST.CDS.4536 | -
R_rxn11934: AMP sulfite acceptor oxidoreductase adenosine 5 phosphosulfate forming | Flavin adenine dinucleotide reduced + Adenosine 5'-phosphosulfate => 2 H+ + AMP + Flavin adenine dinucleotide oxidized + Sulfite | cytosol | 1.8.99.2 | Pseudomonas_E_sp._S36_bc31__testmultiplegenomes.RAST.CDS.1616 and (Pseudomonas_E_sp._S36_bc31__testmultiplegenomes.RAST.CDS.1617 or Pseudomonas_E_sp._S36_bc31__testmultiplegenomes.RAST.CDS.1618) | -